SRR9275538.asm1 (Gibbons-Lab/2021_microbiome_course_data): Transport, solvent extrusion
Organism: an organism or community that the file does not name
4 reactions and 2 genes.
The model file names no subsystems; reactions are grouped by the subsystem or pathway that their identifiers have in BiGG, VMH, KEGG or MetaCyc, so a group may be only a fragment of its pathway.

1. Chloramphenicol extrusion via ABC system (CMtexabc)
   ATP [cytosol] + Chloramphenicol [cytosol] + H2O [cytosol] => ADP [cytosol] + Chloramphenicol [extracellular space] + H+ [cytosol] + Phosphate [cytosol]
   Genes: k141_39_41

2. Formaldehyde extrusion  pp (FALDtpp2)
   Formaldehyde [cytosol] + H+ [periplasm] => Formaldehyde [periplasm] + H+ [cytosol]
   Genes: k141_78_63

3. Indole 3 acetic acid export  periplasm (IND3ACtpp)
   H+ [periplasm] + Indole 3 acetate [cytosol] => H+ [cytosol] + Indole 3 acetate [periplasm]

4. Phenylethanol extrusiont via ABC system (PEALtabc)
   ATP [cytosol] + H2O [cytosol] + Phenylethyl alcohol [cytosol] => ADP [cytosol] + H+ [cytosol] + Phenylethyl alcohol [extracellular space] + Phosphate [cytosol]
   Genes: k141_39_41